One subsystem of AGORA2 Cutibacterium acnes 6609, a genome-scale metabolic model of Cutibacterium acnes 6609, version 2.01: 5 reactions and 15 genes.

reaction | equation | compartment | EC | gene rule | PMID
Propanoate:CoA ligase (AMP-forming) irreversible | ATP + H+ + Propionate -> Propinol adenylate + Diphosphate | cytosol | - | TIB1ST10_RS04595 | -
Propinol Adenylate:Coa Ligase (AMP-Forming) Ec:6.2.1.17 Ec:6.2.1.1 | Propinol adenylate + CoA <-> AMP + H+ + Propanoyl-CoA | cytosol | 6.2.1.17 | TIB1ST10_RS04595 | -
ATP:(R)-Glycerate 3-Phosphotransferase Ec:2.7.1.31 | ATP + D-glycerate -> 3-Phospho-D-glycerate + ADP + H+ | cytosol | 2.7.1.31 | (TIB1ST10_RS11635 or TIB1ST10_RS11295 or TIB1ST10_RS12185 or TIB1ST10_RS01250 or WP_073842130.1 or TIB1ST10_RS00210 or TIB1ST10_RS05510 or TIB1ST10_RS06585 or TIB1ST10_RS06235 or TIB1ST10_RS12600 or TIB1ST10_RS05550) or (WP_002524933.1 or TIB1ST10_RS06185) | -
Isocitrate:NADP+ Oxidoreductase (Decarboxylating) Ec:1.1.1.42 | Isocitrate + NADP+ <-> oxalatosuccinate(3-) + H+ + NADPH | cytosol | 1.1.1.42 | TIB1ST10_RS08810 | -
Oxalosuccinate:NADP+ Oxidoreductase (Decarboxylating) Ec:1.1.1.42 | oxalatosuccinate(3-) + H+ -> 2-Oxoglutarate + CO2 | cytosol | 1.1.1.42 | TIB1ST10_RS08810 | -

Subsystem: Unassigned